151 (SBRG/bigg_models), a genome-scale metabolic model of an organism or community that the file does not name: subsystems with one or two reactions

Alternate Carbon metabolism
- 2,4-Dihydroxyhept-2-enedioate => Succinic semialdehyde + Pyruvate in the cytosol. 2,4-dihydroxyhept-2-ene-1,7-dioic acid aldolase (EC 4.1.2, 4.1.2.52), encoded by ECW_m2301 and ECW_m0444.

Transport Outer Membrane
- H+ [periplasm] + Salmochelin-S4-Fe-III [extracellular] => Salmochelin-S4-Fe-III [periplasm] + H+ [cytosol]. Salmochelin S4 Fe III transport via ton system extracellular, encoded by ECW_m0638 and ECW_m2490 and ECW_m4051 and ECW_m4050.

Histidine metabolism
- Urocanate + H2O => 4-Imidazolone-5-propanoate in the cytosol. UROCANH, no gene assigned. Closed in the default model.

Translation
- 2 H+ + alpha-D-Ribose 5-phosphate + Uracil => H2O + Pseudouridine 5-phosphate in the cytosol. Pseudouridylate synthase, encoded by ECW_m0710.

Tyrosine metabolism
- H2O + 2-Oxohept-3-ene-1,7-dioate => 2,4-Dihydroxyhept-2-enedioate in the cytosol. 2-oxo-hept-3-ene-1,7-dioate hydratase (EC 4.2.1.-), encoded by ECW_m2300.

Tryptophan metabolism
- 2-Oxoglutarate + L-Tryptophan <=> Indolepyruvate + L-Glutamate in the cytosol. Tryptophan transaminase (EC 2.6.1.27), encoded by ECW_m0889 or ECW_m0889.

Phenylalanine Metabolism
- O2 + H2 + Phenylacetyl-CoA => 1,2-Dihydroxy-1,2-dihydrophenylacetyl-CoA in the cytosol. Phenylacetyl-CoA oxygenase/reductase, encoded by ECW_m2326 and ECW_m2324 and ECW_m2327 and ECW_m2325 and ECW_m2328.

purine metabolism
- ATP + dAMP <=> ADP + dADP in the cytosol. DAMPK, encoded by ECW_m3323.

Lipopolysaccharide Biosynthesis Recycling
- 1' Phosphoethanolamin lipidIVa + periplasmic lipid A binding protein => 1' Phosphoethanolamin lipidIVa in the periplasm. Phosphoethanolamine lipid IVa transport via vector periplasm to extracellular, encoded by (ECW_m3473 and ECW_m0791 and ECW_m0790) or (ECW_m3473 and ECW_m0791 and ECW_m0790 and ECW_m3471).
- 1' Phosphoethanolamin lipidIVa [periplasm] => periplasmic lipid A binding protein [periplasm] + 1' Phosphoethanolamin lipidIVa [extracellular]. Phosphoethanolamine lipid IVa transport via vector periplasm to extracellular, encoded by ECW_m1541 and ECW_m3188.